One subsystem of iML1515 (Training Subset) (meilerlab/ChemGIME), a genome-scale metabolic model of Escherichia coli str. K-12 substr. MG1655: 202 reactions and 26 genes (part 1 of 2).
The model file names no subsystems; reactions are grouped by the subsystem or pathway that their identifiers have in BiGG, VMH, KEGG or MetaCyc, so a group may be only a fragment of its pathway.

reaction | equation | compartment | EC | gene rule | PMID
Glycerophosphodiester phosphodiesterase (Glycerophosphocholine) | Sn-Glycero-3-phosphocholine + H2O → Choline + Glycerol 3-phosphate + H+ | cytosol | 3.1.4.46, 3.1.4.2 | ugpQ [b3449] | -
Phosphatidylglycerol synthase (n-C18:0) | CDP-1,2-dioctadecanoylglycerol + Glycerol 3-phosphate → Phosphatidylglycerophosphate (dioctadecanoyl, n-C18:0) + CMP + H+ | cytosol | 2.7.8.5 | pgsA [b1912] | -
Phosphatidylglycerol phosphate phosphatase (n-C18:0) | H2O + Phosphatidylglycerophosphate (dioctadecanoyl, n-C18:0) → Phosphatidylglycerol (dioctadecanoyl, n-C18:0) + Phosphate | cytosol | 3.1.3.27 | pgpA [b0418] or pgpB [b1278] | -
Lysophospholipase L2 (acyltransferase, 2-acyl-glycerophosphoglycerol, n-C18:0) | 2-Acyl-sn-glycero-3-phosphoglycerol (n-C18:0) + Phosphatidylglycerol (dioctadecanoyl, n-C18:0) → Acyl phosphatidylglycerol (n-C18:0) + Glycerophosphoglycerol | cytosol | - | pldB [b3825] | -
Glycerophosphodiester phosphodiesterase (Glycerophosphoglycerol) | Glycerophosphoglycerol + H2O → Glycerol 3-phosphate + Glycerol + H+ | cytosol | 3.1.4.46 | ugpQ [b3449] | -
Glycerol-3-phosphate acyltransferase (C14:1) | Glycerol 3-phosphate + Cis-tetradec-7-enoyl-[acyl-carrier protein] (n-C14:1) → 1-tetradec-7-enoyl-sn-glycerol 3-phosphate + Acyl carrier protein | cytosol | 2.3.1.15 | acpP [b1094] and plsB [b4041] | -
1-tetradec-7-enoyl-sn-glycerol 3-phosphate O-acyltransferase (n-C14:1) | 1-tetradec-7-enoyl-sn-glycerol 3-phosphate + Cis-tetradec-7-enoyl-[acyl-carrier protein] (n-C14:1) → Acyl carrier protein + 1,2-ditetradec-7-enoyl-sn-glycerol 3-phosphate | cytosol | 2.3.1.51 | plsC [b3018] | -
Phosphatidate phosphatase (n-C14:1) | H2O + 1,2-ditetradec-7-enoyl-sn-glycerol 3-phosphate → 1,2-Diacyl-sn-glycerol (ditetradec-7-enoyl, n-C14:1) + Phosphate | cytosol | - | pgpB [b1278] | -
Diacylglycerol kinase (n-C14:1) | 1,2-Diacyl-sn-glycerol (ditetradec-7-enoyl, n-C14:1) + ATP → ADP + H+ + 1,2-ditetradec-7-enoyl-sn-glycerol 3-phosphate | cytosol | - | dgkA [b4042] | -
Glycerol-3-phosphate acyltransferase (C18:1) | Glycerol 3-phosphate + Cis-octadec-11-enoyl-[acyl-carrier protein] (n-C18:1) → 1-octadec-11-enoyl-sn-glycerol 3-phosphate + Acyl carrier protein | cytosol | 2.3.1.15 | acpP [b1094] and plsB [b4041] | -
1-octadec-7-enoyl-sn-glycerol 3-phosphate O-acyltransferase (n-C18:1) | 1-octadec-11-enoyl-sn-glycerol 3-phosphate + Cis-octadec-11-enoyl-[acyl-carrier protein] (n-C18:1) → Acyl carrier protein + 1,2-dioctadec-11-enoyl-sn-glycerol 3-phosphate | cytosol | 2.3.1.51 | plsC [b3018] | -
CDP-diacylglycerol synthetase (n-C18:1) | 1,2-dioctadec-11-enoyl-sn-glycerol 3-phosphate + CTP + H+ → CDP-1,2-dioctadec-11-enoylglycerol + Diphosphate | cytosol | 2.7.7.41 | cdsA [b0175] | -
CDP-Diacylglycerol pyrophostatase (n-C18:1) | CDP-1,2-dioctadec-11-enoylglycerol + H2O → CMP + 2 H+ + 1,2-dioctadec-11-enoyl-sn-glycerol 3-phosphate | cytosol | 3.6.1.26 | cdh [b3918] | -
Phosphatidate phosphatase (n-C18:1) | H2O + 1,2-dioctadec-11-enoyl-sn-glycerol 3-phosphate → 1,2-Diacyl-sn-glycerol (dioctadec-11-enoyl, n-C18:1) + Phosphate | cytosol | - | pgpB [b1278] | -
Diacylglycerol kinase (n-C18:1) | 1,2-Diacyl-sn-glycerol (dioctadec-11-enoyl, n-C18:1) + ATP → ADP + H+ + 1,2-dioctadec-11-enoyl-sn-glycerol 3-phosphate | cytosol | - | dgkA [b4042] | -
Phosphatidylglycerol synthase (n-C18:1) | CDP-1,2-dioctadec-11-enoylglycerol + Glycerol 3-phosphate → CMP + H+ + Phosphatidylglycerophosphate (dioctadec-11-enoyl, n-C18:1) | cytosol | 2.7.8.5 | pgsA [b1912] | -
Phosphatidylglycerol phosphate phosphatase (n-C18:1) | H2O + Phosphatidylglycerophosphate (dioctadec-11-enoyl, n-C18:1) → Phosphatidylglycerol (dioctadec-11-enoyl, n-C18:1) + Phosphate | cytosol | 3.1.3.27 | pgpB [b1278] or pgpA [b0418] | -
Lysophospholipase L2 (acyltransferase, 2-acyl-glycerophosphoglycerol, n-C18:1) | 2-Acyl-sn-glycero-3-phosphoglycerol (n-C18:1) + Phosphatidylglycerol (dioctadec-11-enoyl, n-C18:1) → Acyl phosphatidylglycerol (n-C18:1) + Glycerophosphoglycerol | cytosol | - | pldB [b3825] | -
Lysophospholipase L2 (acyltransferase, 2-acyl-glycerophosphoethanolamine, n-C18:1) | 2-Acyl-sn-glycero-3-phosphoethanolamine (n-C18:1) + Phosphatidylglycerol (dioctadec-11-enoyl, n-C18:1) → Acyl phosphatidylglycerol (n-C18:1) + Sn-Glycero-3-phosphoethanolamine | cytosol | - | pldB [b3825] | -
Glycerophosphodiester phosphodiesterase (Glycerophosphoethanolamine) | Sn-Glycero-3-phosphoethanolamine + H2O → Ethanolamine + Glycerol 3-phosphate + H+ | cytosol | 3.1.4.46, 3.1.4.2 | ugpQ [b3449] | -
Phosphatidylglycerol synthase (n-C14:1) | CDP-1,2-ditetradec-7-enoylglycerol + Glycerol 3-phosphate → Phosphatidylglycerophosphate (ditetradec-7-enoyl, n-C14:1) + CMP + H+ | cytosol | - | pgsA [b1912] | -
Phosphatidylglycerol phosphate phosphatase (n-C14:1) | H2O + Phosphatidylglycerophosphate (ditetradec-7-enoyl, n-C14:1) → Phosphatidylglycerol (ditetradec-7-enoyl, n-C14:1) + Phosphate | cytosol | - | pgpA [b0418] or pgpB [b1278] | -
Lysophospholipase L2 (acyltransferase, 2-acyl-glycerophosphoglycerol, n-C14:1) | 2-Acyl-sn-glycero-3-phosphoglycerol (n-C14:1) + Phosphatidylglycerol (ditetradec-7-enoyl, n-C14:1) → Acyl phosphatidylglycerol (n-C14:1) + Glycerophosphoglycerol | cytosol | - | pldB [b3825] | -
Lysophospholipase L2 (acyltransferase, 2-acyl-glycerophosphoethanolamine, n-C14:1) | 2-Acyl-sn-glycero-3-phosphoethanolamine (n-C14:1) + Phosphatidylglycerol (ditetradec-7-enoyl, n-C14:1) → Acyl phosphatidylglycerol (n-C14:1) + Sn-Glycero-3-phosphoethanolamine | cytosol | - | pldB [b3825] | -
Glycerol-3-phosphate acyltransferase (C14:0) | Glycerol 3-phosphate + Myristoyl-ACP (n-C14:0ACP) → 1-tetradecanoyl-sn-glycerol 3-phosphate + Acyl carrier protein | cytosol | 2.3.1.15 | acpP [b1094] and plsB [b4041] | -
1-tetradecanoyl-sn-glycerol 3-phosphate O-acyltransferase (n-C14:0) | 1-tetradecanoyl-sn-glycerol 3-phosphate + Myristoyl-ACP (n-C14:0ACP) → 1,2-ditetradecanoyl-sn-glycerol 3-phosphate + Acyl carrier protein | cytosol | 2.3.1.51 | plsC [b3018] | -
Glycerol-3-phosphate acyltransferase (C16:0) | Glycerol 3-phosphate + Palmitoyl-ACP (n-C16:0ACP) → 1-hexadecanoyl-sn-glycerol 3-phosphate + Acyl carrier protein | cytosol | 2.3.1.15 | acpP [b1094] and plsB [b4041] | -
Glycerol-3-phosphate acyltransferase (C16:1) | Glycerol 3-phosphate + Cis-hexadec-9-enoyl-[acyl-carrier protein] (n-C16:1) → 1-hexadec-9-enoyl-sn-glycerol 3-phosphate + Acyl carrier protein | cytosol | 2.3.1.15 | acpP [b1094] and plsB [b4041] | -
1-hexadec-7-enoyl-sn-glycerol 3-phosphate O-acyltransferase (n-C16:1) | 1-hexadec-9-enoyl-sn-glycerol 3-phosphate + Cis-hexadec-9-enoyl-[acyl-carrier protein] (n-C16:1) → Acyl carrier protein + 1,2-dihexadec-9-enoyl-sn-glycerol 3-phosphate | cytosol | 2.3.1.51 | plsC [b3018] | -
CDP-diacylglycerol synthetase (n-C16:1) | 1,2-dihexadec-9-enoyl-sn-glycerol 3-phosphate + CTP + H+ → CDP-1,2-dihexadec-9-enoylglycerol + Diphosphate | cytosol | 2.7.7.41 | cdsA [b0175] | -
CDP-Diacylglycerol pyrophostatase (n-C16:1) | CDP-1,2-dihexadec-9-enoylglycerol + H2O → CMP + 2 H+ + 1,2-dihexadec-9-enoyl-sn-glycerol 3-phosphate | cytosol | 3.6.1.26 | cdh [b3918] | -
Phosphatidate phosphatase (n-C16:1) | H2O + 1,2-dihexadec-9-enoyl-sn-glycerol 3-phosphate → 1,2-Diacyl-sn-glycerol (dihexadec-9-enoyl, n-C16:1) + Phosphate | cytosol | - | pgpB [b1278] | -
Diacylglycerol kinase (n-C16:1) | 1,2-Diacyl-sn-glycerol (dihexadec-9-enoyl, n-C16:1) + ATP → ADP + H+ + 1,2-dihexadec-9-enoyl-sn-glycerol 3-phosphate | cytosol | - | dgkA [b4042] | -
Phosphatidylserine syntase (n-C16:1) | CDP-1,2-dihexadec-9-enoylglycerol + L-Serine → Phosphatidylserine (dihexadec-9-enoyl, n-C16:1) + CMP + H+ | cytosol | 2.7.8.8 | pssA [b2585] | -
Phosphatidylserine decarboxylase (n-C16:1) | H+ + Phosphatidylserine (dihexadec-9-enoyl, n-C16:1) → CO2 + Phosphatidylethanolamine (dihexadec-9enoyl, n-C16:1) | cytosol | 4.1.1.65 | psd [b4160] | -
Cyclopropane fatty acid synthase (Phosphatidylethanolamine, n-C16:0) | 2 S-Adenosyl-L-methionine + Phosphatidylethanolamine (dihexadec-9enoyl, n-C16:1) → Cyclopropane phosphatidylethanolamine (dihexadec-9,10-cyclo-anoyl, n-C16:0 cyclo) + 2 S-Adenosyl-L-homocysteine + 2 H+ | cytosol | 2.1.1.79 | cfa [b1661] | -
Phosphatidylglycerol synthase (n-C16:1) | CDP-1,2-dihexadec-9-enoylglycerol + Glycerol 3-phosphate → CMP + H+ + Phosphatidylglycerophosphate (dihexadec-9-enoyl, n-C16:1) | cytosol | 2.7.8.5 | pgsA [b1912] | -
Phosphatidylglycerol phosphate phosphatase (n-C16:1) | H2O + Phosphatidylglycerophosphate (dihexadec-9-enoyl, n-C16:1) → Phosphatidylglycerol (dihexadec-9-enoyl, n-C16:1) + Phosphate | cytosol | 3.1.3.27 | pgpA [b0418] or pgpB [b1278] | -
Lysophospholipase L2 (acyltransferase, 2-acyl-glycerophosphoglycerol, n-C16:1) | Phosphatidylglycerol (dihexadec-9-enoyl, n-C16:1) + 2-Acyl-sn-glycero-3-phosphoglycerol (n-C16:1) → Acyl phosphatidylglycerol (n-C16:1) + Glycerophosphoglycerol | cytosol | - | pldB [b3825] | -
Lysophospholipase L2 (acyltransferase, 2-acyl-glycerophosphoethanolamine, n-C16:1) | 2-Acyl-sn-glycero-3-phosphoethanolamine (n-C16:1) + Phosphatidylglycerol (dihexadec-9-enoyl, n-C16:1) → Acyl phosphatidylglycerol (n-C16:1) + Sn-Glycero-3-phosphoethanolamine | cytosol | - | pldB [b3825] | -
Phosphatidylglycerol synthase (n-C16:0) | CDP-1,2-dihexadecanoylglycerol + Glycerol 3-phosphate → Phosphatidylglycerophosphate (dihexadecanoyl, n-C16:0) + CMP + H+ | cytosol | 2.7.8.5 | pgsA [b1912] | -
Phosphatidylglycerol synthase (n-C14:0) | CDP-1,2-ditetradecanoylglycerol + Glycerol 3-phosphate → CMP + H+ + Phosphatidylglycerophosphate (ditetradecanoyl, n-C14:0) | cytosol | - | pgsA [b1912] | -
Phosphatidylglycerol phosphate phosphatase (n-C14:0) | H2O + Phosphatidylglycerophosphate (ditetradecanoyl, n-C14:0) → Phosphatidylglycerol (ditetradecanoyl, n-C14:0) + Phosphate | cytosol | - | pgpA [b0418] or pgpB [b1278] | -
Lysophospholipase L2 (acyltransferase, 2-acyl-glycerophosphoethanolamine, n-C14:0) | Phosphatidylglycerol (ditetradecanoyl, n-C14:0) + 2-Acyl-sn-glycero-3-phosphoethanolamine (n-C14:0) → Acyl phosphatidylglycerol (n-C14:0) + Sn-Glycero-3-phosphoethanolamine | cytosol | - | pldB [b3825] | -
Glycerol-3-phosphate acyltransferase (C12:0) | Dodecanoyl-ACP (n-C12:0ACP) + Glycerol 3-phosphate → 1-dodecanoyl-sn-glycerol 3-phosphate + Acyl carrier protein | cytosol | 2.3.1.15 | acpP [b1094] and plsB [b4041] | -
1-tetradecanoyl-sn-glycerol 3-phosphate O-acyltransferase (n-C12:0) | 1-dodecanoyl-sn-glycerol 3-phosphate + Dodecanoyl-ACP (n-C12:0ACP) → Acyl carrier protein + 1,2-didodecanoyl-sn-glycerol 3-phosphate | cytosol | 2.3.1.51 | plsC [b3018] | -
Phosphatidate phosphatase (n-C12:0) | H2O + 1,2-didodecanoyl-sn-glycerol 3-phosphate → 1,2-Diacyl-sn-glycerol (didodecanoyl, n-C12:0) + Phosphate | cytosol | - | pgpB [b1278] | -
Diacylglycerol kinase (n-C12:0) | 1,2-Diacyl-sn-glycerol (didodecanoyl, n-C12:0) + ATP → ADP + H+ + 1,2-didodecanoyl-sn-glycerol 3-phosphate | cytosol | - | dgkA [b4042] | -
CDP-diacylglycerol synthetase (n-C12:0) | CTP + H+ + 1,2-didodecanoyl-sn-glycerol 3-phosphate → CDP-1,2-didodecanoylglycerol + Diphosphate | cytosol | 2.7.7.41 | cdsA [b0175] | -
Phosphatidylglycerol synthase (n-C12:0) | CDP-1,2-didodecanoylglycerol + Glycerol 3-phosphate → CMP + H+ + Phosphatidylglycerophosphate (didodecanoyl, n-C12:0) | cytosol | 2.7.8.5 | pgsA [b1912] | -
Phosphatidylglycerol phosphate phosphatase (n-C14:0) | H2O + Phosphatidylglycerophosphate (didodecanoyl, n-C12:0) → Phosphatidylglycerol (didodecanoyl, n-C12:0) + Phosphate | cytosol | 3.1.3.27 | pgpA [b0418] or pgpB [b1278] | -
Lysophospholipase L2 (acyltransferase, 2-acyl-glycerophosphoglycerol, n-C12:0) | 2-Acyl-sn-glycero-3-phosphoglycerol (n-C12:0) + Phosphatidylglycerol (didodecanoyl, n-C12:0) → Acyl phosphatidylglycerol (n-C12:0) + Glycerophosphoglycerol | cytosol | - | pldB [b3825] | -
CDP-Diacylglycerol pyrophostatase (n-C12:0) | CDP-1,2-didodecanoylglycerol + H2O → CMP + 2 H+ + 1,2-didodecanoyl-sn-glycerol 3-phosphate | cytosol | 3.6.1.26 | cdh [b3918] | -
Phosphatidylserine syntase (n-C12:0) | CDP-1,2-didodecanoylglycerol + L-Serine → CMP + H+ + Phosphatidylserine (didodecanoyl, n-C12:0) | cytosol | 2.7.8.8 | pssA [b2585] | -
Phosphatidylserine decarboxylase (n-C12:0) | Phosphatidylserine (didodecanoyl, n-C12:0) + H+ → CO2 + Phosphatidylethanolamine (didodecanoyl, n-C12:0) | cytosol | 4.1.1.65 | psd [b4160] | -
Acyl-phosphate:glycerol-3-phosphate acyltransferase (C14:0) | Glycerol 3-phosphate + Tetradecanoyl-phosphate (n-C14:0) → 1-tetradecanoyl-sn-glycerol 3-phosphate + H+ + Phosphate | cytosol | - | plsY [b3059] | -
Acyl-phosphate:glycerol-3-phosphate acyltransferase (C14:1) | Tetradecanoyl-phosphate (n-C14:1) + Glycerol 3-phosphate → 1-tetradec-7-enoyl-sn-glycerol 3-phosphate + H+ + Phosphate | cytosol | - | plsY [b3059] | -
Acyl-phosphate:glycerol-3-phosphate acyltransferase (C18:1) | Octadecanoyl-phosphate (n-C18:1) + Glycerol 3-phosphate → 1-octadec-11-enoyl-sn-glycerol 3-phosphate + H+ + Phosphate | cytosol | - | plsY [b3059] | -
Acyl-phosphate:glycerol-3-phosphate acyltransferase (C16:0) | Glycerol 3-phosphate + Hexadecanoyl-phosphate (n-C16:0) → 1-hexadecanoyl-sn-glycerol 3-phosphate + H+ + Phosphate | cytosol | - | plsY [b3059] | -
Acyl-phosphate:glycerol-3-phosphate acyltransferase (C16:1) | Glycerol 3-phosphate + Hexadecanoyl-phosphate (n-C16:1) → 1-hexadec-9-enoyl-sn-glycerol 3-phosphate + H+ + Phosphate | cytosol | - | plsY [b3059] | -
Acyl-phosphate:glycerol-3-phosphate acyltransferase (C18:0) | Glycerol 3-phosphate + Octadecanoyl-phosphate (n-C18:0) → 1-octadecanoyl-sn-glycerol 3-phosphate + H+ + Phosphate | cytosol | - | plsY [b3059] | -
1-octadecanoyl-sn-glycerol 3-phosphate O-acyltransferase (n-C18:0) | 1-octadecanoyl-sn-glycerol 3-phosphate + Octadecanoyl-ACP (n-C18:0ACP) → Acyl carrier protein + 1,2-dioctadecanoyl-sn-glycerol 3-phosphate | cytosol | 2.3.1.51 | plsC [b3018] | -
CDP-diacylglycerol synthetase (n-C18:0) | 1,2-dioctadecanoyl-sn-glycerol 3-phosphate + CTP + H+ → CDP-1,2-dioctadecanoylglycerol + Diphosphate | cytosol | 2.7.7.41 | cdsA [b0175] | -
CDP-Diacylglycerol pyrophostatase (n-C18:0) | CDP-1,2-dioctadecanoylglycerol + H2O → CMP + 2 H+ + 1,2-dioctadecanoyl-sn-glycerol 3-phosphate | cytosol | 3.6.1.26 | cdh [b3918] | -
Phosphatidate phosphatase (n-C18:0) | H2O + 1,2-dioctadecanoyl-sn-glycerol 3-phosphate → 1,2-Diacyl-sn-glycerol (dioctadecanoyl, n-C18:0) + Phosphate | cytosol | - | pgpB [b1278] | -
Diacylglycerol kinase (n-C18:0) | 1,2-Diacyl-sn-glycerol (dioctadecanoyl, n-C18:0) + ATP → ADP + H+ + 1,2-dioctadecanoyl-sn-glycerol 3-phosphate | cytosol | - | dgkA [b4042] | -
Cyclopropane fatty acid synthase (Phosphatidylglycerol, n-C18:0) | 2 S-Adenosyl-L-methionine + Phosphatidylglycerol (dioctadec-11-enoyl, n-C18:1) → Cyclopropane phosphatidylglycerol (dioctadec-11,12-cyclo-anoyl, n-C18:0 cyclo) + 2 S-Adenosyl-L-homocysteine + 2 H+ | cytosol | 2.1.1.79 | cfa [b1661] | -
Phosphatidylserine syntase (n-C18:1) | CDP-1,2-dioctadec-11-enoylglycerol + L-Serine → Phosphatidylserine (dioctadec-11-enoyl, n-C18:1) + CMP + H+ | cytosol | 2.7.8.8 | pssA [b2585] | -
Phosphatidylserine decarboxylase (n-C18:1) | H+ + Phosphatidylserine (dioctadec-11-enoyl, n-C18:1) → CO2 + Phosphatidylethanolamine (dioctadec-11-enoyl, n-C18:1) | cytosol | 4.1.1.65 | psd [b4160] | -
Glycerophosphodiester phosphodiesterase (Glycerophosphoinositol) | Sn-Glycero-3-phospho-1-inositol + H2O → Myo-Inositol + Glycerol 3-phosphate + H+ | cytosol | 3.1.4.44 | ugpQ [b3449] | -
Glycerophosphodiester phosphodiesterase (Glycerophosphocholine) | Sn-Glycero-3-phosphocholine + H2O → Glycerol 3-phosphate + Choline + H+ | periplasm | 3.1.4.46, 3.1.4.2 | glpQ [b2239] | -
Glycerophosphodiester phosphodiesterase (Glycerophosphoinositol) | Sn-Glycero-3-phospho-1-inositol + H2O → Glycerol 3-phosphate + H+ + Myo-Inositol | periplasm | 3.1.4.44 | glpQ [b2239] | -
Glycerophosphodiester phosphodiesterase (Glycerophosphoserine) | Glycerophosphoserine + H2O → Glycerol 3-phosphate + H+ + L-Serine | periplasm | 3.1.4.46 | glpQ [b2239] | -
Phospholipase A1 (phosphatidylethanolamine, n-C14:0) (periplasm) | Phosphatidylethanolamine (ditetradecanoyl, n-C14:0) + H2O → 2-Acyl-sn-glycero-3-phosphoethanolamine (n-C14:0) + H+ + Tetradecanoate (n-C14:0) | periplasm | - | pldA [b3821] | -
Lysophospholipase L2 (2-acylglycerophosphoethanolamine, n-C14:0) | 2-Acyl-sn-glycero-3-phosphoethanolamine (n-C14:0) + H2O → Sn-Glycero-3-phosphoethanolamine + H+ + Tetradecanoate (n-C14:0) | cytosol | - | pldB [b3825] | -
2-acyl-glycerophospho-ethanolamine acyltransferase (n-C14:0) | 2-Acyl-sn-glycero-3-phosphoethanolamine (n-C14:0) + ATP + Tetradecanoate (n-C14:0) → Phosphatidylethanolamine (ditetradecanoyl, n-C14:0) + AMP + Diphosphate | cytosol | - | aas [b2836] | -
2-acyl-glycerophospho-glycerol acyltransferase (n-C14:0) | 2-Acyl-sn-glycero-3-phosphoglycerol (n-C14:0) + ATP + Tetradecanoate (n-C14:0) → AMP + Phosphatidylglycerol (ditetradecanoyl, n-C14:0) + Diphosphate | cytosol | - | aas [b2836] | -
Phospholipase A1 (phosphatidylethanolamine, n-C16:0) (periplasm) | Phosphatidylethanolamine (dihexadecanoyl, n-C16:0) + H2O → 2-Acyl-sn-glycero-3-phosphoethanolamine (n-C16:0) + H+ + Hexadecanoate (n-C16:0) | periplasm | 3.1.1.32 | pldA [b3821] | -
Phospholipase A1 (phosphatidylethanolamine, n-C16:1) (periplasm) | Phosphatidylethanolamine (dihexadec-9enoyl, n-C16:1) + H2O → 2-Acyl-sn-glycero-3-phosphoethanolamine (n-C16:1) + Hexadecenoate (n-C16:1) + H+ | periplasm | - | pldA [b3821] | -
Lysophospholipase L2 (2-acylglycerophosphoethanolamine, n-C18:0) | 2-Acyl-sn-glycero-3-phosphoethanolamine (n-C18:0) + H2O → Octadecanoate (n-C18:0) + Sn-Glycero-3-phosphoethanolamine + H+ | cytosol | 3.1.1.5 | pldB [b3825] | -
2-acyl-glycerophospho-glycerol acyltransferase (n-C18:0) | 2-Acyl-sn-glycero-3-phosphoglycerol (n-C18:0) + ATP + Octadecanoate (n-C18:0) → Phosphatidylglycerol (dioctadecanoyl, n-C18:0) + AMP + Diphosphate | cytosol | - | aas [b2836] | -
2-acyl-glycerophospho-ethanolamine acyltransferase (n-C18:0) | 2-Acyl-sn-glycero-3-phosphoethanolamine (n-C18:0) + ATP + Octadecanoate (n-C18:0) → Phosphatidylethanolamine (dioctadecanoyl, n-C18:0) + AMP + Diphosphate | cytosol | 2.3.1.40 | aas [b2836] | -
Lysophospholipase L2 (2-acylglycerophosphoglycerol, n-C16:1) | 2-Acyl-sn-glycero-3-phosphoglycerol (n-C16:1) + H2O → Glycerophosphoglycerol + H+ + Hexadecenoate (n-C16:1) | cytosol | - | pldB [b3825] | -
2-acyl-glycerophospho-ethanolamine acyltransferase (n-C16:1) | 2-Acyl-sn-glycero-3-phosphoethanolamine (n-C16:1) + ATP + Hexadecenoate (n-C16:1) → Phosphatidylethanolamine (dihexadec-9enoyl, n-C16:1) + AMP + Diphosphate | cytosol | - | aas [b2836] | -
2-acyl-glycerophospho-glycerol acyltransferase (n-C16:1) | 2-Acyl-sn-glycero-3-phosphoglycerol (n-C16:1) + ATP + Hexadecenoate (n-C16:1) → AMP + Phosphatidylglycerol (dihexadec-9-enoyl, n-C16:1) + Diphosphate | cytosol | - | aas [b2836] | -
Lysophospholipase L2 (2-acylglycerophosphoglycerol, n-C18:1) | 2-Acyl-sn-glycero-3-phosphoglycerol (n-C18:1) + H2O → Glycerophosphoglycerol + H+ + Octadecenoate (n-C18:1) | cytosol | - | pldB [b3825] | -
2-acyl-glycerophospho-glycerol acyltransferase (n-C18:1) | 2-Acyl-sn-glycero-3-phosphoglycerol (n-C18:1) + ATP + Octadecenoate (n-C18:1) → Phosphatidylglycerol (dioctadec-11-enoyl, n-C18:1) + AMP + Diphosphate | cytosol | - | aas [b2836] | -
2-acyl-glycerophospho-ethanolamine acyltransferase (n-C18:1) | 2-Acyl-sn-glycero-3-phosphoethanolamine (n-C18:1) + ATP + Octadecenoate (n-C18:1) → Phosphatidylethanolamine (dioctadec-11-enoyl, n-C18:1) + AMP + Diphosphate | cytosol | - | aas [b2836] | -
Lysophospholipase L2 (2-acylglycerophosphoglycerol, n-C18:0) | 2-Acyl-sn-glycero-3-phosphoglycerol (n-C18:0) + H2O → Glycerophosphoglycerol + H+ + Octadecanoate (n-C18:0) | cytosol | - | pldB [b3825] | -
Cardiolipin synthase (periplasmic, n-C18:0) | 2 Phosphatidylglycerol (dioctadecanoyl, n-C18:0) ⇌ Cardiolipin (tetraoctadecanoyl, n-C18:0) + Glycerol | periplasm | - | clsA [b1249] or clsB [b0789] | -
Cardiolipin synthase (periplasmic, n-C18:1) | 2 Phosphatidylglycerol (dioctadec-11-enoyl, n-C18:1) ⇌ Cardiolipin (tetraoctadec-11-enoyl, n-C18:1) + Glycerol | periplasm | - | clsA [b1249] or clsB [b0789] | -
Cardiolipin synthase (periplasmic, n-C12:0) | 2 Phosphatidylglycerol (didodecanoyl, n-C12:0) ⇌ Cardiolipin (tetradodecanoyl, n-C12:0) + Glycerol | periplasm | - | clsB [b0789] or clsA [b1249] | -
Cardiolipin synthase (periplasmic, n-C16:0) | 2 Phosphatidylglycerol (dihexadecanoyl, n-C16:0) ⇌ Cardiolipin (tetrahexadecanoyl, n-C16:0) + Glycerol | periplasm | - | clsB [b0789] or clsA [b1249] | -
Cardiolipin synthase (periplasmic, n-C16:1) | 2 Phosphatidylglycerol (dihexadec-9-enoyl, n-C16:1) ⇌ Cardiolipin (tetrahexadec-9-enoyl, n-C16:1) + Glycerol | periplasm | - | clsA [b1249] or clsB [b0789] | -
Cardiolipin synthase (periplasmic, n-C14:0) | 2 Phosphatidylglycerol (ditetradecanoyl, n-C14:0) ⇌ Cardiolipin (tetratetradecanoyl, n-C14:0) + Glycerol | periplasm | - | clsA [b1249] or clsB [b0789] | -
Cardiolipin synthase (periplasmic, n-C14:1) | 2 Phosphatidylglycerol (ditetradec-7-enoyl, n-C14:1) ⇌ Cardiolipin (tetratetradec-7-enoyl, n-C14:1) + Glycerol | periplasm | - | clsA [b1249] or clsB [b0789] | -
Phospholipase A1 (phosphatidylethanolamine, n-C12:0) (periplasm) | Phosphatidylethanolamine (didodecanoyl, n-C12:0) + H2O → 2-Acyl-sn-glycero-3-phosphoethanolamine (n-C12:0) + Dodecanoate (n-C12:0) + H+ | periplasm | - | pldA [b3821] | -
Apolipoprotein N-acyltransferase (phosphatidylethanolamine, periplasm) | Applipoprotein + Phosphatidylethanolamine (dihexadecanoyl, n-C16:0) → Lipoprotein + 2-Acyl-sn-glycero-3-phosphoethanolamine (n-C16:0) | periplasm | - | lpp [b1677] and lnt [b0657] | -
Apolipoprotein N-acyltransferase (phosphatidylglycerol, periplasm) | Phosphatidylglycerol (dihexadecanoyl, n-C16:0) + Applipoprotein → 2-Acyl-sn-glycero-3-phosphoglycerol (n-C16:0) + Lipoprotein | periplasm | - | lpp [b1677] and lnt [b0657] | -
Phospholipase A1 (phosphatidylethanolamine, n-C18:1) (periplasm) | Phosphatidylethanolamine (dioctadec-11-enoyl, n-C18:1) + H2O → 2-Acyl-sn-glycero-3-phosphoethanolamine (n-C18:1) + H+ + Octadecenoate (n-C18:1) | periplasm | - | pldA [b3821] | -

Subsystem: Glycerophospholipid metabolism